Pathway: Cyanoamino acid metabolism - Streptococcus thermophilus S9
KEGG pathway sths00460
Organism: Streptococcus thermophilus S9 (Prokaryotes > Bacteria > Bacilli > Streptococcus)
The steps and any description are KEGG's general ones. This genome's genes are matched to them by orthology.
Class: Metabolism > Metabolism of other amino acids

Reactions:
* L-Aspartate => L-Asparagine. ATP + L-Aspartate + Ammonia <=> AMP + Diphosphate + L-Asparagine (R00483, EC 6.3.1.1). Catalysed by aspartate--ammonia ligase: AVT04_02960.
* L-Asparagine => L-Aspartate. L-Asparagine + H2O <=> L-Aspartate + Ammonia (R00485, EC 3.5.1.1). Catalysed by L-asparaginase: AVT04_06450.
* Glycine <=> L-Serine. 5,10-Methylenetetrahydrofolate + Glycine + H2O <=> Tetrahydrofolate + L-Serine (R00945, EC 2.1.2.1). Catalysed by glycine hydroxymethyltransferase: glyA (AVT04_01170).
